One subsystem of Path2Models BMID000000141638, a genome-scale metabolic model of Lactococcus lactis subsp. cremoris (strain SK11): 17 reactions and 15 genes.
The model assigns no subsystems; reactions are grouped by the KEGG pathway of their KEGG reaction, so a group may be only a fragment of its pathway. Arrows are two-way because the pipeline did not curate directions.

reaction | equation | compartment | EC | gene rule | PMID
alpha-D-Glucose 6-phosphate ketol-isomerase | beta-D-fructofuranose 6-phosphate(2-) ⇌ alpha-D-glucose 6-phosphate(2-) | intracellular | 5.3.1.9 | LACR_2470 | -
ATP:alpha-D-glucose 6-phosphotransferase | H(+) + alpha-D-glucose 6-phosphate(2-) + ADP ⇌ ATP + alpha-D-glucose | intracellular | 2.7.1.1, 2.7.1.2 | LACR_2309 | -
sucrose alpha-glucohydrolase | sucrose + H2O ⇌ beta-D-fructofuranose + alpha-D-glucose | intracellular | 3.2.1.20, 3.2.1.21, 3.2.1.22, 3.2.1.26, 3.2.1.48 | LACR_1848 | -
maltose glucohydrolase | maltose + H2O ⇌ 2 alpha-D-glucose | intracellular | 3.2.1.20 | LACR_1848 or LACR_0723 | -
alpha-D-Glucose 6-phosphate phosphohydrolase | H2O + alpha-D-glucose 6-phosphate(2-) ⇌ phosphate + alpha-D-glucose | intracellular | 3.1.3.9 | LACR_2309 | -
ATP:D-fructose 6-phosphotransferase | H(+) + ADP + beta-D-fructofuranose 6-phosphate(2-) ⇌ beta-D-fructofuranose + ATP | intracellular | 2.7.1.1, 2.7.1.4 | LACR_1584 | -
protein-Npi-phospho-L-histidine:sugar phosphotransferase | 2 H(+) + Sucrose 6-phosphate + Protein histidine ⇌ sucrose + Protein N(pi)-phospho-L-histidine | intracellular | 2.7.1.69 | LACR_1242 | -
Maltose:phosphate 1-beta-D-glucosyltransferase | maltose + phosphate ⇌ D-glucopyranose + beta-D-glucose 1-phosphate(2-) | intracellular | 2.4.1.8 | LACR_1847 | -
beta-D-Glucose 1-phosphate 1,6-phosphomutase | beta-D-glucose 1-phosphate(2-) ⇌ beta-D-glucose 6-phosphate(2-) | intracellular | 5.4.2.6 | LACR_0484 | -
1,4-alpha-D-Glucan:1,4-alpha-D-glucan 4-alpha-D-glycosyltransferase | maltose ⇌ D-glucopyranose + linear maltodextrin | intracellular | 2.4.1.25 | LACR_0723 or LACR_1848 | -
1,4-alpha-D-Glucan:1,4-alpha-D-glucan 6-alpha-D-(1,4-alpha-D-glucano)-transferase | linear maltodextrin ⇌ starch | intracellular | 2.4.1.18 | LACR_0145 | -
1,4-alpha-D-Glucan glucanohydrolase | starch ⇌ starch + H2O | intracellular | 3.2.1.1 | LACR_1849 | -
1,4-alpha-D-Glucan:orthophosphate alpha-D-glucosyltransferase | linear maltodextrin + alpha-D-glucose 1-phosphate(2-) ⇌ starch + phosphate | intracellular | 2.4.1.1 | LACR_0727 | -
ADP-glucose:1,4-alpha-D-glucan 4-alpha-D-glucosyltransferase | linear maltodextrin + ADP ⇌ ADP-D-glucose + linear maltodextrin | intracellular | 2.4.1.21 | LACR_0726 | -
ATP:alpha-D-glucose-1-phosphate adenylyltransferase | H(+) + ATP + alpha-D-glucose 1-phosphate(2-) ⇌ diphosphate(3-) + ADP-D-glucose | intracellular | 2.7.7.27 | LACR_0724 | -
UTP:alpha-D-glucose-1-phosphate uridylyltransferase | H(+) + diphosphate(3-) + UDP-D-glucose(2-) ⇌ H(+) + UTP (3-) + alpha-D-glucose 1-phosphate(2-) | intracellular | 2.7.7.9 | LACR_1462 | -
D-xylose xylohydrolase | H2O + 1,4-beta-D-Xylan ⇌ D-xylose + 1,4-beta-D-Xylan | intracellular | 3.2.1.37 | LACR_1291 | -

Genes: LACR_2470, LACR_2309, LACR_1462, LACR_1584, LACR_1291, LACR_1848, LACR_1242, LACR_0724, LACR_0145, LACR_0484, LACR_1847, LACR_1849, LACR_0723, LACR_0727, LACR_0726

Subsystem: Starch and sucrose metabolism